Pathway: Lipopolysaccharide biosynthesis - Alteromonas mediterranea U7
KEGG pathway amae00540
Organism: Alteromonas mediterranea U7 (Prokaryotes > Bacteria > other Gammaproteobacteria > Alteromonas)
Projected from a reference pathway through KEGG orthologs, so not all of it need apply to this organism.
Class: Metabolism > Glycan biosynthesis and metabolism

[KDO2-lipid A biosynthesis, Raetz pathway, LpxL-LpxM type (module M00060, partly present)]
Step 1: UDP-N-acetyl-alpha-D-glucosamine => UDP-3-O-(3-hydroxytetradecanoyl)-N-acetylglucosamine. (3R)-3-Hydroxytetradecanoyl-[acyl-carrier protein] + UDP-N-acetyl-alpha-D-glucosamine <=> Acyl-carrier protein + UDP-3-O-(3-hydroxytetradecanoyl)-N-acetylglucosamine (R04567, EC 2.3.1.129). Catalysed by UDP-N-acetylglucosamine acyltransferase: I876_04860.
Step 2: UDP-3-O-(3-hydroxytetradecanoyl)-N-acetylglucosamine => UDP-3-O-(3-hydroxytetradecanoyl)-D-glucosamine. UDP-3-O-(3-hydroxytetradecanoyl)-N-acetylglucosamine + H2O <=> UDP-3-O-(3-hydroxytetradecanoyl)-D-glucosamine + Acetate (R04587, EC 3.5.1.108). Catalysed by UDP-3-O-[3-hydroxymyristoyl] N-acetylglucosamine deacetylase: lpxC (I876_14665).
Step 3: UDP-3-O-(3-hydroxytetradecanoyl)-D-glucosamine => UDP-2,3-bis(3-hydroxytetradecanoyl)glucosamine. UDP-3-O-(3-hydroxytetradecanoyl)-D-glucosamine + (3R)-3-Hydroxytetradecanoyl-[acyl-carrier protein] <=> UDP-2,3-bis(3-hydroxytetradecanoyl)glucosamine + Acyl-carrier protein (R04550, EC 2.3.1.191). Catalysed by UDP-3-O-[3-hydroxymyristoyl] glucosamine N-acyltransferase: I876_12975.
Step 4: UDP-2,3-bis(3-hydroxytetradecanoyl)glucosamine => Lipid X. UDP-2,3-bis(3-hydroxytetradecanoyl)glucosamine + H2O <=> UMP + Lipid X (R04549, EC 3.6.1.54). Catalysed by UDP-2,3-diacylglucosamine hydrolase: I876_12175.
Step 5: UDP-2,3-bis(3-hydroxytetradecanoyl)glucosamine + Lipid X => Lipid A disaccharide. UDP-2,3-bis(3-hydroxytetradecanoyl)glucosamine + Lipid X <=> UDP + Lipid A disaccharide (R04606, EC 2.4.1.182). Catalysed by lipid-A-disaccharide synthase: I876_04865.
Step 6: Lipid A disaccharide => 2,3,2'3'-Tetrakis(3-hydroxytetradecanoyl)-D-glucosaminyl-1,6-beta-D-glucosamine 1,4'-bisphosphate. ATP + Lipid A disaccharide <=> ADP + 2,3,2'3'-Tetrakis(3-hydroxytetradecanoyl)-D-glucosaminyl-1,6-beta-D-glucosamine 1,4'-bisphosphate (R04657, EC 2.7.1.130). Catalysed by tetraacyldisaccharide 4'-kinase: I876_09420.
Step 7: 2,3,2'3'-Tetrakis(3-hydroxytetradecanoyl)-D-glucosaminyl-1,6-beta-D-glucosamine 1,4'-bisphosphate => 3-Deoxy-D-manno-octulosonyl-lipid IV(A). 2,3,2'3'-Tetrakis(3-hydroxytetradecanoyl)-D-glucosaminyl-1,6-beta-D-glucosamine 1,4'-bisphosphate + CMP-3-deoxy-D-manno-octulosonate <=> 3-Deoxy-D-manno-octulosonyl-lipid IV(A) + CMP (R04658, EC 2.4.99.12). Catalysed by 3-deoxy-D-manno-octulosonic-acid transferase: I876_02220.
Step 8: 3-Deoxy-D-manno-octulosonyl-lipid IV(A) => KDO2-lipid IVA. 3-Deoxy-D-manno-octulosonyl-lipid IV(A) + CMP-3-deoxy-D-manno-octulosonate <=> KDO2-lipid IVA + CMP (R05074, EC 2.4.99.13). Catalysed by 3-deoxy-D-manno-octulosonic-acid transferase: I876_02220.
Step 9: KDO2-lipid IVA => Lauroyl-KDO2-lipid IV(A). Dodecanoyl-[acyl-carrier protein] + KDO2-lipid IVA <=> Lauroyl-KDO2-lipid IV(A) + Acyl-carrier protein (R05146, EC 2.3.1.241). Catalysed by Kdo2-lipid IVA lauroyltransferase/acyltransferase: I876_13825.
Step 10: Lauroyl-KDO2-lipid IV(A) => KDO2-lipid A. Reaction R05075. No gene is listed for this step.

[Further reactions]
- 1-Dephospho-KDO2-lipid A => 1-PEtN-KDO2-lipid A. Phosphatidylethanolamine + 1-Dephospho-KDO2-lipid A <=> Diacylglycerol + 1-PEtN-KDO2-lipid A (R12202, EC 2.7.8.43). Catalysed by lipid A ethanolaminephosphotransferase: I876_01545.
- Lipid IVB => Deacyl-lipid IVB. Lipid IVB + H2O <=> Deacyl-lipid IVB + (R)-3-Hydroxymyristic acid (R12198, EC 3.1.1.-). Catalysed by lipid A 3-O-deacylase: I876_00170.
- 2,3,2'3'-Tetrakis(3-hydroxytetradecanoyl)-D-glucosaminyl-1,6-beta-D-glucosamine 1,4'-bisphosphate => Deacyl-lipid IVA. 2,3,2'3'-Tetrakis(3-hydroxytetradecanoyl)-D-glucosaminyl-1,6-beta-D-glucosamine 1,4'-bisphosphate + H2O <=> Deacyl-lipid IVA + (R)-3-Hydroxymyristic acid (R12199, EC 3.1.1.-). Catalysed by lipid A 3-O-deacylase: I876_00170.
- 3-Deoxy-D-manno-octulosonyl-lipid IV(A) => 4-O-Phospho-alpha-Kdo-(2->6)-lipid IVA. 3-Deoxy-D-manno-octulosonyl-lipid IV(A) + ATP <=> 4-O-Phospho-alpha-Kdo-(2->6)-lipid IVA + ADP (R09767, EC 2.7.1.166). Catalysed by 3-deoxy-D-manno-octulosonic acid kinase: I876_00290.
- KDO2-lipid A => KDO2-lipid A 1-(2-aminoethyl diphosphate). Phosphatidylethanolamine + KDO2-lipid A <=> Diacylglycerol + KDO2-lipid A 1-(2-aminoethyl diphosphate) (R11555, EC 2.7.8.43). Catalysed by lipid A ethanolaminephosphotransferase: I876_01545.
- KDO2-lipid A 1-(2-aminoethyl diphosphate) => KDO2-lipid A 1,4'-bis(2-aminoethyl diphosphate). Phosphatidylethanolamine + KDO2-lipid A 1-(2-aminoethyl diphosphate) <=> Diacylglycerol + KDO2-lipid A 1,4'-bis(2-aminoethyl diphosphate) (R11557, EC 2.7.8.43). Catalysed by lipid A ethanolaminephosphotransferase: I876_01545.
- D-Arabinose 5-phosphate => 3-Deoxy-D-manno-octulosonate 8-phosphate. 3-Deoxy-D-manno-octulosonate 8-phosphate + Orthophosphate <=> Phosphoenolpyruvate + D-Arabinose 5-phosphate + H2O (R03254, EC 2.5.1.55). Catalysed by 2-dehydro-3-deoxyphosphooctonate aldolase (KDO 8-P synthase): I876_07270.
- 3-Deoxy-D-manno-octulosonate 8-phosphate => 3-Deoxy-D-manno-octulosonate. 3-Deoxy-D-manno-octulosonate 8-phosphate + H2O <=> 3-Deoxy-D-manno-octulosonate + Orthophosphate (R03350, EC 3.1.3.45). Catalysed by 3-deoxy-D-manno-octulosonate 8-phosphate phosphatase (KDO 8-P phosphatase): I876_04030.
- 3-Deoxy-D-manno-octulosonate => CMP-3-deoxy-D-manno-octulosonate. CTP + 3-Deoxy-D-manno-octulosonate <=> Diphosphate + CMP-3-deoxy-D-manno-octulosonate (R03351, EC 2.7.7.38). Catalysed by 3-deoxy-manno-octulosonate cytidylyltransferase (CMP-KDO synthetase): I876_09430.
- D-glycero-beta-D-manno-Heptose 7-phosphate => D-glycero-beta-D-manno-Heptose 1,7-bisphosphate. ATP + D-glycero-beta-D-manno-Heptose 7-phosphate <=> ADP + D-glycero-beta-D-manno-Heptose 1,7-bisphosphate (R05646, EC 2.7.1.167). Catalysed by D-beta-D-heptose 7-phosphate kinase / D-beta-D-heptose 1-phosphate adenosyltransferase: I876_13795.
- D-glycero-beta-D-manno-Heptose 1-phosphate => ADP-D-glycero-beta-D-manno-heptose. ATP + D-glycero-beta-D-manno-Heptose 1-phosphate <=> Diphosphate + ADP-D-glycero-beta-D-manno-heptose (R05644, EC 2.7.7.70). Catalysed by D-beta-D-heptose 7-phosphate kinase / D-beta-D-heptose 1-phosphate adenosyltransferase: I876_13795.
- Octadecanoyl-[acyl-carrier protein] + H. pylori KDO2-lipid IVA <=> Stearoyl-KDO2-lipid IVA + Acyl-carrier protein (R12193, EC 2.3.1.-). Catalysed by Kdo2-lipid IVA lauroyltransferase/acyltransferase: I876_13825.
- D-Arabinose 5-phosphate <=> D-Ribulose 5-phosphate (R01530, EC 5.3.1.13). Catalysed by arabinose-5-phosphate isomerase: I876_04035.
- 3-Deoxy-D-manno-octulosonyl-lipid IV(A) + CMP-3-deoxy-D-manno-octulosonate <=> Di[3-deoxy-D-manno-octulosonyl]-lipid IV(A) + CMP (R06285, EC 2.4.99.13). Catalysed by 3-deoxy-D-manno-octulosonic-acid transferase: I876_02220.

[Other genes on the map]
- I876_02215: lipopolysaccharide heptosyltransferase-1 [K02841; EC 2.4.99.23]
- I876_07780: hypothetical protein [K02847; EC 2.4.99.26]
